A KEGG organism pathway
Organism: Amycolatopsis sp. BJA-103 (Prokaryotes > Bacteria > Actinomycetota > Amycolatopsis)
Genes are placed on KEGG's reference pathway by orthology. The organism may not use every step.

Reactions
  UDP-glucose => UDP-glucuronate. UDP-glucose + H2O + 2 NAD+ <=> UDP-glucuronate + 2 NADH + 2 H+ (R00286, EC 1.1.1.22). Catalysed by UDPglucose 6-dehydrogenase: BKN51_34530, BKN51_26585.
  L-Gulonate <=> L-Gulono-1,4-lactone. L-Gulono-1,4-lactone + H2O <=> L-Gulonate (R02933, EC 3.1.1.17). Catalysed by gluconolactonase: BKN51_21840.
  L-Xylulose 5-phosphate => L-Ribulose 5-phosphate. L-Ribulose 5-phosphate <=> L-Xylulose 5-phosphate (R03244, EC 5.1.3.22). Catalysed by L-ribulose-5-phosphate 3-epimerase: BKN51_41040.
  L-Ribulose 5-phosphate <=> D-Xylulose 5-phosphate (R05850, EC 5.1.3.4). Catalysed by L-ribulose-5-phosphate 4-epimerase: BKN51_10275.
  L-Galactose => L-Galactono-1,4-lactone. L-Galactose + NAD+ <=> L-Galactono-1,4-lactone + NADH + H+ (R07675, EC 1.1.1.122). Catalysed by D-threo-aldose 1-dehydrogenase: BKN51_08095, BKN51_23700.
  D-Glucuronolactone <=> D-Glucarate. D-Glucuronolactone + NAD+ + 2 H2O <=> D-Glucarate + NADH + H+ (R02957, EC 1.2.1.3). Catalysed by aldehyde dehydrogenase (NAD+): BKN51_13610, BKN51_38530, BKN51_13170.
  D-Glucarate <=> 5-Dehydro-4-deoxy-D-glucarate. D-Glucarate <=> 5-Dehydro-4-deoxy-D-glucarate + H2O (R02752, EC 4.2.1.40). Catalysed by glucarate dehydratase: BKN51_17455.
  5-Dehydro-4-deoxy-D-glucarate <=> 2,5-Dioxopentanoate. 5-Dehydro-4-deoxy-D-glucarate <=> 2,5-Dioxopentanoate + H2O + CO2 (R02279, EC 4.2.1.41). Catalysed by 5-dehydro-4-deoxyglucarate dehydratase: BKN51_17460.
  2,5-Dioxopentanoate <=> 2-Oxoglutarate. 2,5-Dioxopentanoate + NADP+ + H2O <=> 2-Oxoglutarate + NADPH + H+ (R00264, EC 1.2.1.3). Catalysed by aldehyde dehydrogenase (NAD+): BKN51_13610, BKN51_38530, BKN51_13170.
  D-Glucarate <=> 2-Dehydro-3-deoxy-D-glucarate. D-Glucarate <=> 2-Dehydro-3-deoxy-D-glucarate + H2O (R08056, EC 4.2.1.40). Catalysed by glucarate dehydratase: BKN51_17455.
  D-Galacturonate => D-Galactaro-1,5-lactone. D-Galacturonate + NAD+ <=> D-Galactaro-1,5-lactone + NADH + H+ (R10841, EC 1.1.1.203). Catalysed by uronate dehydrogenase: BKN51_17475.

This pathway is Ascorbate and aldarate metabolism - Amycolatopsis sp. BJA-103.
KEGG pathway amyb00053
Class: Metabolism > Carbohydrate metabolism
